Lactobacillus sp. HMSC073D04 (Tjmoutinho/Lactobacillus): Peptidoglycan biosynthesis
Organism: Lactobacillus sp. HMSC073D04
7 reactions and 5 genes.
The model file names no subsystems; reactions are grouped by the subsystem or pathway that their identifiers have in BiGG, VMH, KEGG or MetaCyc, so a group may be only a fragment of its pathway.

1. UDP-N-acetylmuramoyl-L-alanyl-D-glutamate:L-lysine gamma-ligase (ADP-forming), EC 6.3.2.7
   ATP + L-Lysine + UDP-N-acetylmuramoyl-L-alanyl-D-glutamate ⇌ ADP + Phosphate + H+ + UDP-N-acetylmuramoyl-L-alanyl-D-glutamyl-L-lysine  (cytosol)
   Genes: 1739528_._3_._peg_._2908

2. Undecaprenyl-diphosphate phosphohydrolase, EC 3.6.1.27
   H2O + Bactoprenyl diphosphate → Phosphate + 2 H+ + Undecaprenylphosphate  (cytosol)
   Genes: 1739528_._3_._peg_._1081

3. UDPMurAc(oyl-L-Ala-D-gamma-Glu-L-Lys-D-Ala-D-Ala):undecaprenyl-phosphate phospho-N-acetylmuramoyl-pentapeptide-transferase, EC 2.7.8.13
   Undecaprenylphosphate + UDPMurAc(oyl-L-Ala-D-gamma-Glu-L-Lys-D-Ala-D-Ala) ⇌ UMP + MurAc(oyl-L-Ala-D-gamma-Glu-L-Lys-D-Ala-D-Ala)-diphospho- undecaprenol  (cytosol)
   Genes: 1739528_._3_._peg_._2507

4. UDP-N-acetylmuramoyl-L-alanyl-gamma-D-glutamyl-meso-2,6-diaminopimeloyl-D-alanyl-D-alanine:undecaprenyl-phosphate phospho-N-acetylmuramoyl-pentapeptide-transferase, EC 2.7.8.13
   Undecaprenylphosphate + UDP-N-acetylmuramoyl-L-alanyl-D-glutamyl-6-carboxy-L-lysyl-D-alanyl- D-alanine ⇌ UMP + Undecaprenyl-diphospho-N-acetylmuramoyl-L-alanyl-D-glutamyl-meso-2-6-diaminopimeloyl-D-alanyl-D-alanine  (cytosol)
   Genes: 1739528_._3_._peg_._2507

5. UDP-N-acetyl-D-glucosamine:undecaprenyl-diphospho-N-acetylmuramoyl-L-alanyl-gamma-D-glutamyl-meso-2,6-diaminopimeloyl-D-alanyl-D-alanine 4-beta-N-acetylglucosaminlytransferase, EC 2.4.1.227
   UDP-N-acetylglucosamine + Undecaprenyl-diphospho-N-acetylmuramoyl-L-alanyl-D-glutamyl-meso-2-6-diaminopimeloyl-D-alanyl-D-alanine ⇌ UDP + Undecaprenyl-diphospho-N-acetylmuramoyl--N-acetylglucosamine-L-ala-D-glu-meso-2-6-diaminopimeloyl-D-ala-D-ala  (cytosol)
   Genes: 1739528_._3_._peg_._2509

6. UDP-N-acetyl-D-glucosamine:N-acetyl-alpha-D-muramyl(oyl-L-Ala-gamma-D-Glu-L-Lys-D-Ala-D-Ala)-diphosphoundecaprenol 4-beta-N-acetylglucosaminlytransferase, EC 2.4.1.227
   UDP-N-acetylglucosamine + MurAc(oyl-L-Ala-D-gamma-Glu-L-Lys-D-Ala-D-Ala)-diphospho- undecaprenol ⇌ UDP + Undecaprenyl-diphospho-N-acetylmuramoyl-(N-acetylglucosamine)-L-alanyl-gamma-D-glutamyl-L-lysyl-D-alanyl-D-alanine  (cytosol)
   Genes: 1739528_._3_._peg_._2509

7. Undecaprenyl-diphospho-N-acetylmuramoyl-(N-acetylglucosamine)-L-alanyl-gamma-D-glutamyl-L-lysyl-D-alanyl-D-alanine:ammonia ligase (ADP-forming), EC 6.3.5.-
   ATP + NH3 + Undecaprenyl-diphospho-N-acetylmuramoyl-(N-acetylglucosamine)-L-alanyl-gamma-D-glutamyl-L-lysyl-D-alanyl-D-alanine → ADP + Phosphate + H+ + Undecaprenyl-diphospho-N-acetylmuramoyl-(N-acetylglucosamine)-L-alanyl-D-isoglutaminyl-L-lysyl-D-alanyl-D-alanine  (cytosol)
   Genes: 1739528_._3_._peg_._1899

Genes: 1739528_._3_._peg_._2509, 1739528_._3_._peg_._2507, 1739528_._3_._peg_._2908, 1739528_._3_._peg_._1899, 1739528_._3_._peg_._1081